One subsystem of Path2Models BMID000000140778, a genome-scale metabolic model of Treponema pallidum subsp. pertenue (strain Gauthier): 3 reactions and 1 gene.
The model assigns no subsystems; reactions are grouped by the KEGG pathway of their KEGG reaction, so a group may be only a fragment of its pathway. Arrows are two-way because the pipeline did not curate directions.

1. ATP:FMN adenylyltransferase, EC 2.7.7.2
   H(+) + ATP + flavin mononucleotide ⇌ diphosphate(3-) + FAD  (intracellular)
   Genes: TPEGAU_0888
   KEGG R00161

2. ATP:riboflavin 5'-phosphotransferase, EC 2.7.1.26
   H(+) + flavin mononucleotide + ADP ⇌ riboflavin + ATP  (intracellular)
   Genes: TPEGAU_0888
   KEGG R00549

3. CTP:riboflavin 5'-phosphotransferase, EC 2.7.1.161
   H(+) + CDP + flavin mononucleotide ⇌ riboflavin + CTP(3-)  (intracellular)
   Genes: TPEGAU_0888
   KEGG R08574

Subsystem: Riboflavin metabolism